Thiamine metabolism in Escherichia coli KTE136
Subsystem of AGORA2 Escherichia coli KTE136, a genome-scale metabolic model of Escherichia coli KTE136, version 2.01. It holds 15 reactions and 23 genes.

1. 4-amino-5-hydroxymethyl-2-methylpyrimidine synthetase (AHMMPS)
   5-amino-1-(5-phospho-D-ribosyl)imidazole + H2O → 4-Amino-5-hydroxymethyl-2-methylpyrimidine + glycolaldehyde + 0.5 O2 + phosphate  (cytosol)
   Genes: A1YO_RS00090

2. hydroxymethylpyrimidine kinase (ATP) (HMPK1), EC 2.7.1.49
   4-Amino-5-hydroxymethyl-2-methylpyrimidine + ATP → 4-Amino-2-methyl-5-phosphomethylpyrimidine + ADP + H+  (cytosol)
   Genes: A1YO_RS09690

3. phosphomethylpyrimidine kinase (PMPK), EC 2.7.4.7
   4-Amino-2-methyl-5-phosphomethylpyrimidine + ATP → 2-Methyl-4-amino-5-hydroxymethylpyrimidine diphosphate + ADP  (cytosol)
   Genes: 1182719.3.2523_18.peg

4. thiamine-phosphate diphosphorylase (TMPPP), EC 2.5.1.3
   2-Methyl-4-amino-5-hydroxymethylpyrimidine diphosphate + 4-Methyl-5-(2-phosphoethyl)-thiazole + H+ → Diphosphate + Thiamin monophosphate  (cytosol)
   Genes: A1YO_RS00095

5. Thiamin Phosphatase (THMP), EC 3.1.3.1, 3.1.3.100, 3.1.3.2
   H2O + Thiamin monophosphate → phosphate + Thiamin  (cytosol)
   Genes: WP_001299673.1

6. thiamine kinase (TMK), EC 2.7.1.89
   ATP + Thiamin → ADP + H+ + Thiamin monophosphate  (cytosol)
   Genes: WP_001116551.1 or A1YO_RS14145

7. thiamine-phosphate kinase (TMPK), EC 2.7.4.16
   ATP + Thiamin monophosphate → ADP + Thiamine diphosphate  (cytosol)
   Genes: WP_000742089.1 or A1YO_RS17660

8. Thiamine-phosphate diphosphorylase (TMPPP_1)
   2-Methyl-4-amino-5-hydroxymethylpyrimidine diphosphate + 4-Methyl-5-[2-(phosphonooxy)ethyl]-1,3-thiazole-2-carboxylate + 2 H+ ⇌ CO2 + Diphosphate + Thiamin monophosphate  (cytosol)
   Genes: 1182719.3.4526_5.peg

9. thiaminase (TMN), EC 3.5.99.2
   H2O + Thiamin → 4-Amino-5-hydroxymethyl-2-methylpyrimidine + 4-Methyl-5-(2-hydroxyethyl)-thiazole + H+  (cytosol)
   Genes: A1YO_RS16515 or WP_001237072.1 or WP_000766900.1

10. hydroxyethylthiazole kinase (HETZK), EC 2.7.1.50
   4-Methyl-5-(2-hydroxyethyl)-thiazole + ATP → 4-Methyl-5-(2-phosphoethyl)-thiazole + ADP + H+  (cytosol)
   Genes: A1YO_RS09685 or WP_001195590.1

11. 4-amino-2-methyl-5-phosphomethylpyrimidine synthetase (AMPMS2)
   5-amino-1-(5-phospho-D-ribosyl)imidazole + H2O + NAD+ → 4-Amino-2-methyl-5-phosphomethylpyrimidine + 2 Formate + 3 H+ + NADH  (cytosol)

12. 4-amino-2-methyl-5-phosphomethylpyrimidine synthetase (AMPMS3)
   5-amino-1-(5-phospho-D-ribosyl)imidazole + S-Adenosyl-L-methionine → 4-Amino-2-methyl-5-phosphomethylpyrimidine + carbon monoxide + 5-Deoxyadenosine + Formate + 2 H+ + L-methionine  (cytosol)
   Genes: 1182719.3.4527_16.peg

13. tRNA uracil 4-sulfurtransferase (THII)
   Adenylyl-[ThiS protein] + S-sulfanylcysteine-[IscS protein] + NADPH ⇌ AMP + HS-[IscS protein] + NADP+ + Thiocarboxy-[ThiS protein]  (cytosol)
   Genes: 1182719.3.853_21.peg

14. Thiazole synthase (DXYTST)
   1-deoxy-D-xylulose 5-phosphate + Iminoglycine + Thiocarboxy-[ThiS protein] ⇌ 2-[(2R,5Z)-2-Carboxy-4-methylthiazol-5(2H)-ylidene]ethyl phosphate + 2 H2O + H+ + [ThiS protein]  (cytosol)
   Genes: 1182719.3.4523.peg

15. thiazole phosphate synthesis (THZPSN)
   ATP + L-cysteine + 1-deoxy-D-xylulose 5-phosphate + L-tyrosine → 4-Hydroxy-benzyl alcohol + 4-Methyl-5-(2-phosphoethyl)-thiazole + L-alanine + AMP + CO2 + H2O + H+ + Diphosphate  (cytosol)
   Genes: A1YO_RS00110 and unknown gene and A1YO_RS00100 and unknown gene and WP_000144565.1 and (A1YO_RS00105 or WP_001166230.1)

Genes: A1YO_RS00090, 1182719.3.4527_16.peg, 1182719.3.4523.peg, A1YO_RS09685, WP_001195590.1, A1YO_RS09690, 1182719.3.2523_18.peg, 1182719.3.853_21.peg, WP_001299673.1, A1YO_RS00110, A1YO_RS00100, WP_000144565.1, A1YO_RS00105, WP_001166230.1, WP_001116551.1, A1YO_RS14145, A1YO_RS16515, WP_001237072.1, WP_000766900.1, WP_000742089.1, A1YO_RS17660, A1YO_RS00095, 1182719.3.4526_5.peg